Streptomycin biosynthesis in an organism or community that the file does not name
Subsystem of 2014_05_23_models_and_deads (marichards/methanococcus), a genome-scale metabolic model of an organism or community that the file does not name. It holds 4 reactions and 2 genes.
The model file names no subsystems; reactions are grouped by the subsystem or pathway that their identifiers have in BiGG, VMH, KEGG or MetaCyc, so a group may be only a fragment of its pathway.

reaction | equation | compartment | EC | gene rule | PMID
rxn01675_c0: dTTP:alpha-D-glucose-1-phosphate thymidylyltransferase | TTP + Glucose-1-phosphate => PPi + dTDPglucose | cytosol | 2.7.7.24 | mmp1076 | -
rxn01997_c0: dTDPglucose 4,6-hydro-lyase | dTDPglucose => H2O + dTDP-4-oxo-6-deoxy-D-glucose | cytosol | 4.2.1.46 | mmp1090 | -
rxn02000_c0: dTDP-4-dehydro-6-deoxy-D-glucose 3,5-epimerase | dTDP-4-oxo-6-deoxy-D-glucose => dTDP-4-oxo-L-rhamnose | cytosol | 5.1.3.13 | - | -
rxn02003_c0: dTDP-6-deoxy-L-mannose:NADP+ 4-oxidoreductase | H + NADPH + dTDP-4-oxo-L-rhamnose => NADP + dTDP-rhamnose | cytosol | 1.1.1.133 | - | -

Genes: mmp1076, mmp1090